# Nucleotide metabolism - Helicobacter cholecystus
KEGG pathway hcl01232
Organism: Helicobacter cholecystus (Prokaryotes > Bacteria > Campylobacterota > Helicobacter)
Genes are placed on KEGG's reference pathway by orthology. The organism may not use every step.
Class: Pathway map

Deoxyribonucleotide biosynthesis, ADP/GDP/CDP/UDP => dATP/dGTP/dCTP/dUTP (module M00053, complete in this genome)
Step 1: ADP => dADP. dADP + Thioredoxin disulfide + H2O <=> Thioredoxin + ADP (R02017, EC 1.17.4.1). Catalysed by ribonucleoside-diphosphate reductase alpha chain: nrdA (NCTC13205_00514); ribonucleoside-diphosphate reductase beta chain: nrdF (NCTC13205_00209).
Step 2: dADP <=> dATP. ATP + dADP <=> ADP + dATP (R01137, EC 2.7.4.6). Catalysed by nucleoside-diphosphate kinase: ndk (NCTC13205_01203).
Step 3: New starting compound: GDP => dGDP. dGDP + Thioredoxin disulfide + H2O <=> GDP + Thioredoxin (R02019, EC 1.17.4.1). Catalysed by ribonucleoside-diphosphate reductase alpha chain: nrdA; ribonucleoside-diphosphate reductase beta chain: nrdF.
Step 4: dGDP <=> dGTP. ATP + dGDP <=> ADP + dGTP (R01857, EC 2.7.4.6). Catalysed by nucleoside-diphosphate kinase: ndk.
Step 5: New starting compound: CDP => dCDP. dCDP + Thioredoxin disulfide + H2O <=> Thioredoxin + CDP (R02024, EC 1.17.4.1). Catalysed by ribonucleoside-diphosphate reductase alpha chain: nrdA; ribonucleoside-diphosphate reductase beta chain: nrdF.
Step 6: dCDP <=> dCTP. ATP + dCDP <=> ADP + dCTP (R02326, EC 2.7.4.6). Catalysed by nucleoside-diphosphate kinase: ndk.
Step 7: New starting compound: UDP <=> dUDP. dUDP + Thioredoxin disulfide + H2O <=> Thioredoxin + UDP (R02018, EC 1.17.4.1). Catalysed by ribonucleoside-diphosphate reductase alpha chain: nrdA; ribonucleoside-diphosphate reductase beta chain: nrdF.
Step 8: dUDP <=> dUTP. ATP + dUDP <=> ADP + dUTP (R02331, EC 2.7.4.6). Catalysed by nucleoside-diphosphate kinase: ndk.

Pyrimidine deoxyribonucleotide biosynthesis, UDP => dTTP (module M00938, complete in this genome)
Step 1: UDP <=> dUDP. Reaction R02018 (nrdA, nrdF), as in step 7 of module M00053.
Step 2: dUDP <=> dUTP. Reaction R02331 (ndk), as in step 8 of module M00053.
Step 3: dUTP => dUMP. dUTP + H2O <=> dUMP + Diphosphate (R02100, EC 3.6.1.23). Catalysed by dUTP diphosphatase: dut (NCTC13205_00430).
Step 4: dUMP => dTMP. 5,10-Methylenetetrahydrofolate + dUMP + NADPH + H+ <=> Tetrahydrofolate + dTMP + NADP+ (R06613, EC 2.1.1.148). Catalysed by thymidylate synthase (FAD): thyX (NCTC13205_00966).
Step 5: dTMP => dTDP. ATP + dTMP <=> ADP + dTDP (R02094, EC 2.7.4.9). Catalysed by dTMP kinase: tmk (NCTC13205_00923).
Step 6: dTDP <=> dTTP. ATP + dTDP <=> ADP + dTTP (R02093, EC 2.7.4.6). Catalysed by nucleoside-diphosphate kinase: ndk.

Guanine ribonucleotide biosynthesis, IMP => GDP,GTP (module M00050, complete in this genome)
Step 1: IMP => Xanthosine 5'-phosphate. IMP + NAD+ + H2O <=> Xanthosine 5'-phosphate + NADH + H+ (R01130, EC 1.1.1.205). Catalysed by IMP dehydrogenase: guaB (NCTC13205_00693).
Step 2: Xanthosine 5'-phosphate => GMP. ATP + Xanthosine 5'-phosphate + Ammonia <=> AMP + Diphosphate + GMP (R01230, EC 6.3.5.2). Catalysed by GMP synthase (glutamine-hydrolysing): guaA (NCTC13205_00384). Alternatively: ATP + Xanthosine 5'-phosphate + L-Glutamine + H2O <=> AMP + Diphosphate + GMP + L-Glutamate (R01231, EC 6.3.5.2). Catalysed by GMP synthase (glutamine-hydrolysing): guaA.
Step 3: GMP <=> GDP. ATP + GMP <=> ADP + GDP (R00332, EC 2.7.4.8). Catalysed by guanylate kinase: gmk (NCTC13205_01333).
Step 4: GDP <=> GTP. ATP + GDP <=> ADP + GTP (R00330, EC 2.7.4.6). Catalysed by nucleoside-diphosphate kinase: ndk.

Pyrimidine ribonucleotide biosynthesis, UMP => UDP/UTP,CDP/CTP (module M00052, complete in this genome)
Step 1: UMP <=> UDP. ATP + UMP <=> ADP + UDP (R00158, EC 2.7.4.22). Catalysed by uridylate kinase: pyrH (NCTC13205_00847).
Step 2: UDP <=> UTP. ATP + UDP <=> ADP + UTP (R00156, EC 2.7.4.6). Catalysed by nucleoside-diphosphate kinase: ndk.
Step 3: UTP => CTP. ATP + UTP + Ammonia <=> ADP + Orthophosphate + CTP (R00571, EC 6.3.4.2). Catalysed by CTP synthase: pyrG (NCTC13205_00692). Alternatively: ATP + UTP + L-Glutamine + H2O <=> ADP + Orthophosphate + CTP + L-Glutamate (R00573, EC 6.3.4.2). Catalysed by CTP synthase: pyrG.
Step 4: CTP <=> CDP. ATP + CDP <=> ADP + CTP (R00570, EC 2.7.4.6). Catalysed by nucleoside-diphosphate kinase: ndk.

Adenine ribonucleotide biosynthesis, IMP => ADP,ATP (module M00049, complete in this genome)
Step 1: IMP => N6-(1,2-Dicarboxyethyl)-AMP. GTP + IMP + L-Aspartate <=> GDP + Orthophosphate + N6-(1,2-Dicarboxyethyl)-AMP (R01135, EC 6.3.4.4). Catalysed by adenylosuccinate synthase: purA (NCTC13205_01183).
Step 2: N6-(1,2-Dicarboxyethyl)-AMP => AMP. N6-(1,2-Dicarboxyethyl)-AMP <=> Fumarate + AMP (R01083, EC 4.3.2.2). Catalysed by adenylosuccinate lyase: purB (NCTC13205_00643).
Step 3: AMP <=> ADP. ATP + AMP <=> 2 ADP (R00127, EC 2.7.4.3). Catalysed by adenylate kinase: adk (NCTC13205_00184).
Step 4: ADP <=> ATP. ATP + NDP <=> ADP + Nucleoside triphosphate (R00331, EC 2.7.4.6). Catalysed by nucleoside-diphosphate kinase: ndk.

Further reactions
- IMP => Inosine. IMP + H2O <=> Inosine + Orthophosphate (R01126, EC 3.1.3.5). Catalysed by 5'/3'-nucleotidase: surE (NCTC13205_00207).
- AMP => Adenosine. AMP + H2O <=> Adenosine + Orthophosphate (R00183, EC 3.1.3.5). Catalysed by 5'/3'-nucleotidase: surE.
- GMP => Guanosine. GMP + H2O <=> Guanosine + Orthophosphate (R01227, EC 3.1.3.5). Catalysed by 5'/3'-nucleotidase: surE.
- Adenine <=> AMP. AMP + Diphosphate <=> Adenine + 5-Phospho-alpha-D-ribose 1-diphosphate (R00190, EC 2.4.2.7). Catalysed by adenine phosphoribosyltransferase: apt (NCTC13205_00802).
- Adenine => Hypoxanthine. Adenine + H2O <=> Hypoxanthine + Ammonia (R01244, EC 3.5.4.2). Catalysed by adenine deaminase: NCTC13205_00474.
- dGMP => Deoxyguanosine. dGMP + H2O <=> Deoxyguanosine + Orthophosphate (R01968, EC 3.1.3.5). Catalysed by 5'/3'-nucleotidase: surE.
- Guanine => GMP. GMP + Diphosphate <=> Guanine + 5-Phospho-alpha-D-ribose 1-diphosphate (R01229, EC 2.4.2.22). Catalysed by xanthine phosphoribosyltransferase: gpt (NCTC13205_00986).
- dGMP <=> dGDP. ATP + dGMP <=> ADP + dGDP (R02090, EC 2.7.4.8). Catalysed by guanylate kinase: gmk.
- UMP => Uridine. UMP + H2O <=> Uridine + Orthophosphate (R00963, EC 3.1.3.5). Catalysed by 5'/3'-nucleotidase: surE.
- CMP => Cytidine. CMP + H2O <=> Cytidine + Orthophosphate (R00511, EC 3.1.3.5). Catalysed by 5'/3'-nucleotidase: surE.
- dUMP => dUDP. ATP + dUMP <=> ADP + dUDP (R02098, EC 2.7.4.9). Catalysed by dTMP kinase: tmk.
- dUMP => Deoxyuridine. dUMP + H2O <=> Deoxyuridine + Orthophosphate (R02102, EC 3.1.3.5). Catalysed by 5'/3'-nucleotidase: surE.
- dCMP => Deoxycytidine. dCMP + H2O <=> Deoxycytidine + Orthophosphate (R01664, EC 3.1.3.5). Catalysed by 5'/3'-nucleotidase: surE.
- dCTP => dUTP. dCTP + H2O <=> dUTP + Ammonia (R02325, EC 3.5.4.13). Catalysed by dCTP deaminase: dcd (NCTC13205_01301).
- dTMP => Thymidine. dTMP + H2O <=> Thymidine + Orthophosphate (R01569, EC 3.1.3.5). Catalysed by 5'/3'-nucleotidase: surE.
- Xanthine => Xanthosine 5'-phosphate. Xanthosine 5'-phosphate + Diphosphate <=> Xanthine + 5-Phospho-alpha-D-ribose 1-diphosphate (R02142, EC 2.4.2.22). Catalysed by xanthine phosphoribosyltransferase: gpt.
- Xanthosine 5'-phosphate => Xanthosine. Xanthosine 5'-phosphate + H2O <=> Xanthosine + Orthophosphate (R02719, EC 3.1.3.5). Catalysed by 5'/3'-nucleotidase: surE.
- XTP => Xanthosine 5'-phosphate. XTP + H2O <=> Xanthosine 5'-phosphate + Diphosphate (R02720, EC 3.6.1.66). Catalysed by XTP/dITP diphosphohydrolase: NCTC13205_00039.
- dIDP <=> dITP. ATP + dIDP <=> ADP + dITP (R03530, EC 2.7.4.6). Catalysed by nucleoside-diphosphate kinase: ndk.
- dITP => 2'-Deoxyinosine 5'-phosphate. dITP + H2O <=> 2'-Deoxyinosine 5'-phosphate + Diphosphate (R03531, EC 3.6.1.66). Catalysed by XTP/dITP diphosphohydrolase: NCTC13205_00039.
- 2'-Deoxyinosine 5'-phosphate => Deoxyinosine. 2'-Deoxyinosine 5'-phosphate + H2O <=> Deoxyinosine + Orthophosphate (R12958, EC 3.1.3.5). Catalysed by 5'/3'-nucleotidase: surE.
- IDP <=> ITP. ATP + IDP <=> ADP + ITP (R00722, EC 2.7.4.6). Catalysed by nucleoside-diphosphate kinase: ndk.
- dAMP <=> dADP. ATP + dAMP <=> ADP + dADP (R01547, EC 2.7.4.3). Catalysed by adenylate kinase: adk.
- dAMP => Deoxyadenosine. dAMP + H2O <=> Deoxyadenosine + Orthophosphate (R02088, EC 3.1.3.5). Catalysed by 5'/3'-nucleotidase: surE.

Modules complete in this genome
- Adenine ribonucleotide biosynthesis, IMP => ADP,ATP (M00049)
- Guanine ribonucleotide biosynthesis, IMP => GDP,GTP (M00050)
- Pyrimidine ribonucleotide biosynthesis, UMP => UDP/UTP,CDP/CTP (M00052)
- Deoxyribonucleotide biosynthesis, ADP/GDP/CDP/UDP => dATP/dGTP/dCTP/dUTP (M00053)
- Pyrimidine deoxyribonucleotide biosynthesis, UDP => dTTP (M00938)
